NparisiiERTm3 (maureencarey/paradigm): Reactions with no subsystem
Organism: an organism or community that the file does not name
13 reactions and 2 genes.

- 4-Methyl-2-oxopentanoate + H+ + Lipoamide -> S-(3-Methylbutanoyl)-dihydrolipoamide + CO2 in the cytoplasm. 4-Methyl-2-oxopentanoate:lipoamide oxidoreductase(decarboxylating and acceptor-2-methylpropanoylating) (EC 1.2.4.4), encoded by NEQG_01950-t26_1-p1.
- Flavodoxin (oxidized) - obsolete + H+ + Nicotinamide adenine dinucleotide phosphate - reduced -> Flavodoxin (reduced) - obsolete + Nicotinamide adenine dinucleotide phosphate in the cytoplasm. Flavodoxin reductase (NADPH) (EC 1.19.1.1), encoded by NEQG_00930-t26_1-p1.
- 0.1364 L-Alanine + 0.1349 L-Arginine + 0.6245 L-Asparagine + 0.2994 L-Aspartate + 60.01 ATP + 0.0674 L-Cysteine + 0.1353 L-Glutamine + 0.3505 L-Glutamate + 0.1827 Glycine + 0.1063 L-Histidine + 0.3566 L-Isoleucine + 0.3405 L-Leucine + 0.5124 L-Lysine + 0.1019 L-Methionine + 0.1823 L-Phenylalanine + 0.1085 L-Proline + 0.3055 L-Serine + 0.2045 L-Threonine + 0.02095 L-Tryptophan + 0.1379 L-Tyrosine + 0.203 L-Valine -> 59.81 ADP + biomass + 59.81 H+ + 59.806 Phosphate in the cytoplasm. generic_biomass, no gene assigned.
- 0.1364 L-Alanyl-tRNA(Ala) + 0.1349 L-Arginyl-tRNA(Arg) + 0.6245 L-Asparaginyl-tRNA(Asn) + 0.2994 L-Aspartyl-tRNA(Asp) + 0.0674 L-Cysteinyl-tRNA(Cys) + 0.1 N Formylmethionyl tRNA + 0.1353 L-Glutaminyl-tRNA(Gln) + 0.3505 L-Glutamyl-tRNA(Glu) + 0.1827 Glycyl-tRNA(Gly) + 0.1063 L-Histidyl-tRNA(His) + 0.3566 L-Isoleucyl-tRNA(Ile) + 0.3405 L-Leucyl-tRNA(Leu) + 0.5124 L-Lysine-tRNA (Lys) + 0.1019 L-Methionyl-tRNA (Met) + 0.1823 L-Phenylalanyl-tRNA(Phe) + 0.1085 L-Prolyl-tRNA(Pro) + 0.3055 L-Seryl-tRNA(Ser) + 0.2045 L-Threonyl-tRNA(Thr) + 0.02095 L-Tryptophanyl-tRNA(Trp) + 0.1379 L-Tyrosyl-tRNA(Tyr) + 0.203 L-Valyl-tRNA(Val) -> protein in the cytoplasm. protein aggregate reaction for biomass, no gene assigned.
- 1 2 Diacyl sn glycerol dihexadec 9 enoyl n C161 -> diacyl - phosphatidylglycerol (total) in the cytoplasm. dgl_prod6, no gene assigned.
- diacyl - phosphatidylglycerol (total) -> lipid in the cytoplasm. lipid aggregate reaction for biomass, no gene assigned.
- 1 2 Diacyl sn glycerol ditetradecanoyl n C140 -> diacyl - phosphatidylglycerol (total) in the cytoplasm. dgl_prod3, no gene assigned.
- 1 2 Diacyl sn glycerol ditetradec 7 enoyl n C141 -> diacyl - phosphatidylglycerol (total) in the cytoplasm. dgl_prod4, no gene assigned.
- diacylglycerols (total) -> diacyl - phosphatidylglycerol (total) in the cytoplasm. dgl_prod1, no gene assigned.
- 1 2 Diacyl sn glycerol didodecanoyl n C120 -> diacyl - phosphatidylglycerol (total) in the cytoplasm. dgl_prod2, no gene assigned.
- 1 2 Diacyl sn glycerol dioctadecanoyl n C180 -> diacyl - phosphatidylglycerol (total) in the cytoplasm. dgl_prod7, no gene assigned.
- 1 2 Diacyl sn glycerol dioctadec 11 enoyl n C181 -> diacyl - phosphatidylglycerol (total) in the cytoplasm. dgl_prod8, no gene assigned.
- 1 2 Diacyl sn glycerol dihexadecanoyl n C160 -> diacyl - phosphatidylglycerol (total) in the cytoplasm. dgl_prod5, no gene assigned.

Genes: NEQG_01950-t26_1-p1, NEQG_00930-t26_1-p1